# Citrate cycle (TCA cycle) - Ehrlichia chaffeensis Wakulla
KEGG pathway echw00020
Organism: Ehrlichia chaffeensis Wakulla (Prokaryotes > Bacteria > Alphaproteobacteria > Ehrlichia)
Projected from a reference pathway through KEGG orthologs, so not all of it need apply to this organism.
Class: Metabolism > Carbohydrate metabolism

The citrate cycle (TCA cycle, Krebs cycle) is an important aerobic pathway for the final steps of the oxidation of carbohydrates and fatty acids. The cycle starts with acetyl-CoA, the activated form of acetate, derived from glycolysis and pyruvate oxidation for carbohydrates and from beta oxidation of fatty acids. The two-carbon acetyl group in acetyl-CoA is transferred to the four-carbon compound of oxaloacetate to form the six-carbon compound of citrate. In a series of reactions two carbons in citrate are oxidized to CO2 and the reaction pathway supplies NADH for use in the oxidative phosphorylation and other metabolic processes. The pathway also supplies important precursor metabolites including 2-oxoglutarate. At the end of the cycle the remaining four-carbon part is transformed back to oxaloacetate. According to the genome sequence data, many organisms seem to lack genes for the full cycle, but contain genes for specific segments.

Citrate cycle, first carbon oxidation, oxaloacetate => 2-oxoglutarate (module M00010, complete in this genome)
Step 1: Oxaloacetate + Acetyl-CoA <=> Citrate. Citrate + CoA <=> Acetyl-CoA + H2O + Oxaloacetate (R00351, EC 2.3.3.1). Catalysed by citrate synthase: gltA (ECHWAK_0967).
Step 2: Citrate <=> Isocitrate. Citrate <=> cis-Aconitate + H2O (R01325, EC 4.2.1.3). Catalysed by aconitate hydratase A / 2-methylisocitrate dehydratase: ECHWAK_0137. Then: Isocitrate <=> cis-Aconitate + H2O (R01900, EC 4.2.1.3). Catalysed by aconitate hydratase A / 2-methylisocitrate dehydratase: ECHWAK_0137. Alternatively: Citrate <=> Isocitrate (R01324, EC 4.2.1.3). Catalysed by aconitate hydratase A / 2-methylisocitrate dehydratase: ECHWAK_0137.
Step 3: Isocitrate => 2-Oxoglutarate. Isocitrate + NADP+ <=> Oxalosuccinate + NADPH + H+ (R01899, EC 1.1.1.42). Catalysed by isocitrate dehydrogenase: icd (ECHWAK_0066). Then: Oxalosuccinate <=> 2-Oxoglutarate + CO2 (R00268, EC 1.1.1.42). Catalysed by isocitrate dehydrogenase: icd. Alternatively: Isocitrate + NADP+ <=> 2-Oxoglutarate + CO2 + NADPH + H+ (R00267, EC 1.1.1.42). Catalysed by isocitrate dehydrogenase: icd.

Pyruvate oxidation, pyruvate => acetyl-CoA (module M00307, complete in this genome)
Step 1: Pyruvate + Thiamin diphosphate => 2-(alpha-Hydroxyethyl)thiamine diphosphate. Pyruvate + Thiamin diphosphate <=> 2-(alpha-Hydroxyethyl)thiamine diphosphate + CO2 (R00014, EC 1.2.4.1). Catalysed by pyruvate dehydrogenase E1 component subunit alpha: pdhA (ECHWAK_0873); pyruvate dehydrogenase E1 component subunit beta: ECHWAK_0939.
Step 2: 2-(alpha-Hydroxyethyl)thiamine diphosphate + Enzyme N6-(lipoyl)lysine <=> [Dihydrolipoyllysine-residue acetyltransferase] S-acetyldihydrolipoyllysine + Thiamin diphosphate (R03270, EC 1.2.4.1). Catalysed by pyruvate dehydrogenase E1 component subunit alpha: pdhA; pyruvate dehydrogenase E1 component subunit beta: ECHWAK_0939.
Step 3: [Dihydrolipoyllysine-residue acetyltransferase] S-acetyldihydrolipoyllysine <=> Acetyl-CoA + Enzyme N6-(dihydrolipoyl)lysine. Acetyl-CoA + Enzyme N6-(dihydrolipoyl)lysine <=> CoA + [Dihydrolipoyllysine-residue acetyltransferase] S-acetyldihydrolipoyllysine (R02569, EC 2.3.1.12). Catalysed by pyruvate dehydrogenase E2 component (dihydrolipoyllysine-residue acetyltransferase): ECHWAK_0980.
Alternative to steps 1-3: Pyruvate => Acetyl-CoA. Pyruvate + CoA + NAD+ <=> Acetyl-CoA + CO2 + NADH + H+ (R00209, EC 1.2.1.104). Catalysed by pyruvate dehydrogenase E1 component subunit alpha: pdhA; pyruvate dehydrogenase E1 component subunit beta: ECHWAK_0939; dihydrolipoyl dehydrogenase: ECHWAK_0169, ECHWAK_0608; pyruvate dehydrogenase E2 component (dihydrolipoyllysine-residue acetyltransferase): ECHWAK_0980.
Step 4: Enzyme N6-(dihydrolipoyl)lysine <=> Enzyme N6-(lipoyl)lysine. Enzyme N6-(dihydrolipoyl)lysine + NAD+ <=> Enzyme N6-(lipoyl)lysine + NADH + H+ (R07618, EC 1.8.1.4). Catalysed by dihydrolipoyl dehydrogenase: ECHWAK_0169, ECHWAK_0608.

Citrate cycle (TCA cycle, Krebs cycle) (module M00009, partly present)
Step 1: Acetyl-CoA + Oxaloacetate <=> Citrate. Reaction R00351 (gltA), as in step 1 of module M00010.
Step 2: Citrate <=> Isocitrate. Reaction R01325 (ECHWAK_0137), as in step 2 of module M00010. Then: Reaction R01900 (ECHWAK_0137), as in step 2 of module M00010. Alternatively: Reaction R01324 (ECHWAK_0137), as in step 2 of module M00010.
Step 3: Isocitrate => 2-Oxoglutarate. Reaction R01899 (icd), as in step 3 of module M00010. Then: Reaction R00268 (icd), as in step 3 of module M00010. Alternatively: Reaction R00267 (icd), as in step 3 of module M00010.
Step 4: 2-Oxoglutarate + Enzyme N6-(lipoyl)lysine => [Dihydrolipoyllysine-residue succinyltransferase] S-succinyldihydrolipoyllysine. 2-Oxoglutarate + Thiamin diphosphate <=> 3-Carboxy-1-hydroxypropyl-ThPP + CO2 (R00621, EC 1.2.4.2). Catalysed by 2-oxoglutarate dehydrogenase E1 component: sucA (ECHWAK_0312). Then: 3-Carboxy-1-hydroxypropyl-ThPP + Enzyme N6-(lipoyl)lysine <=> [Dihydrolipoyllysine-residue succinyltransferase] S-succinyldihydrolipoyllysine + Thiamin diphosphate (R03316, EC 1.2.4.2). Catalysed by 2-oxoglutarate dehydrogenase E1 component: sucA. Alternatively: 2-Oxoglutarate + Enzyme N6-(lipoyl)lysine <=> [Dihydrolipoyllysine-residue succinyltransferase] S-succinyldihydrolipoyllysine + CO2 (R01700, EC 1.2.4.2). Catalysed by 2-oxoglutarate dehydrogenase E1 component: sucA.
Step 5: [Dihydrolipoyllysine-residue succinyltransferase] S-succinyldihydrolipoyllysine <=> Succinyl-CoA + Enzyme N6-(dihydrolipoyl)lysine. Succinyl-CoA + Enzyme N6-(dihydrolipoyl)lysine <=> CoA + [Dihydrolipoyllysine-residue succinyltransferase] S-succinyldihydrolipoyllysine (R02570, EC 2.3.1.61). Catalysed by 2-oxoglutarate dehydrogenase E2 component (dihydrolipoamide succinyltransferase): sucB (ECHWAK_0107).
Step 6: Enzyme N6-(dihydrolipoyl)lysine <=> Enzyme N6-(lipoyl)lysine. Reaction R07618 (ECHWAK_0169, ECHWAK_0608), as in step 4 of module M00307.
Step 7: Succinyl-CoA <=> Succinate. ATP + Succinate + CoA <=> ADP + Orthophosphate + Succinyl-CoA (R00405, EC 6.2.1.5). Catalysed by succinyl-CoA synthetase alpha subunit: ECHWAK_0179; succinyl-CoA synthetase beta subunit: sucC (ECHWAK_0180).
Step 8: Succinate <=> Fumarate. Quinone + Succinate <=> Hydroquinone + Fumarate (R02164, EC 1.3.5.1). Catalysed by succinate dehydrogenase flavoprotein subunit: sdhA (ECHWAK_0791); succinate dehydrogenase iron-sulfur subunit: ECHWAK_0790.
Step 9: Fumarate <=> (S)-Malate. (S)-Malate <=> Fumarate + H2O (R01082, EC 4.2.1.2). Catalysed by fumarate hydratase, class II: fumC (ECHWAK_0734).
Step 10: (S)-Malate <=> Oxaloacetate. (S)-Malate + NAD+ <=> Oxaloacetate + NADH + H+ (R00342, EC 1.1.1.37). Catalysed by malate dehydrogenase: mdh (ECHWAK_0486).

Modules complete in this genome
Citrate cycle, first carbon oxidation, oxaloacetate => 2-oxoglutarate (M00010)
Pyruvate oxidation, pyruvate => acetyl-CoA (M00307)
